Lreu_LR8 (Lactobacillus_reuteri_MM41A_GEM): Oxidative Phosphorylation
Organism: Limosilactobacillus reuteri
8 reactions and 15 genes.
The model file names no subsystems; reactions are grouped by the subsystem or pathway that their identifiers have in BiGG, VMH, KEGG or MetaCyc, so a group may be only a fragment of its pathway.

1. L-Lactate dehydrogenase (ubiquinone), EC 1.1.2.3
   L-Lactate + Ubiquinone-8 → Pyruvate + Ubiquinol-8  (cytosol)
   Genes: (DKZ34_03375 and b0308_missing and DKZ34_03370) or b3605_missing

2. L-Lactate dehydrogenase (menaquinone), EC 1.1.2.3
   L-Lactate + Menaquinone 8 → Menaquinol 8 + Pyruvate  (cytosol)
   Genes: (b0308_missing and DKZ34_03375 and DKZ34_03370) or b3605_missing

3. NADH dehydrogenase (menaquinone-8 & 0 protons)
   H+ + Menaquinone 8 + NADH → Menaquinol 8 + NAD+  (cytosol)
   Genes: b0046_missing or DKZ34_09700 or b3713_missing or b1004_missing

4. NADH dehydrogenase (ubiquinone-8 )
   H+ + NADH + Ubiquinone-8 → NAD+ + Ubiquinol-8  (cytosol)
   Genes: b3713_missing or DKZ34_09700 or b0046_missing or b1004_missing

5. NADH dehydrogenase (demethylmenaquinone-8 & 0 protons)
   2-Demethylmenaquinone 8 + H+ + NADH → 2-Demethylmenaquinol 8 + NAD+  (cytosol)
   Genes: b0046_missing or DKZ34_09700 or b1004_missing or b3713_missing

6. Polyphosphate kinase
   ATP + Phosphate → ADP + Diphosphate  (cytosol)
   Genes: DKZ34_02880

7. Polyphosphate kinase
   ATP + Diphosphate → ADP + Inorganic triphosphate  (cytosol)
   Genes: DKZ34_02880

8. Thioredoxin reductase (NADPH), EC 1.6.4.5, 1.8.1.9
   H+ + NADPH + Oxidized thioredoxin → NADP+ + Reduced thioredoxin  (cytosol)
   Genes: ((DKZ34_03380 or DKZ34_05680) or ((DKZ34_03380 and b3781_missing) or (b2582_missing and DKZ34_03380))) or (LAR_RS05795_missing or DKZ34_08920 or DKZ34_03380)

Genes: DKZ34_03375, b0308_missing, DKZ34_03370, b3605_missing, b0046_missing, DKZ34_09700, b3713_missing, b1004_missing, DKZ34_02880, DKZ34_03380, DKZ34_05680, b3781_missing, b2582_missing, LAR_RS05795_missing, DKZ34_08920